AGORA2 Salmonella enterica subsp enterica serovar Enteritidis str CDC 2010K 1745: Heme synthesis
Organism: Salmonella enterica subsp enterica serovar Enteritidis str CDC 2010K 1745
9 reactions and 8 genes.

1. Ferrochelatase, Cytosol
   Fe2+ + Protoporphyrin => 2 H+ + Protoheme  (cytosol)
   Genes: SEEE1745_RS31125

2. Heme O synthase, EC 2.5.1.-
   Farnesyl diphosphate + H2O + Protoheme => Heme O + Diphosphate  (cytosol)
   Genes: SEEE1745_RS30885

3. glutamate-1-semialdehyde aminotransferase, EC 5.4.3.8
   L-Glutamate 1-semialdehyde <=> 5-Amino-4-oxopentanoate  (cytosol)
   Genes: SEEE1745_RS28480

4. Porphobilinogen Synthase, EC 4.2.1.24
   2 5-Amino-4-oxopentanoate => 2 H2O + H+ + Porphobilinogen  (cytosol)
   Genes: SEEE1745_RS30550

5. Hydroxymethylbilane Synthase, EC 2.5.1.61, 4.3.1.8
   H2O + 4 Porphobilinogen => Hydroxymethylbilane + 4 Ammonium  (cytosol)
   Genes: SEEE1745_RS24995

6. Uroporphyrinogen-Iii Synthase, EC 4.2.1.75
   Hydroxymethylbilane => H2O + Uroporphyrinogen III  (cytosol)
   Genes: SEEE1745_RS24990

7. Uroporphyrinogen Decarboxylase (Uroporphyrinogen Iii), EC 4.1.1.37
   4 H+ + Uroporphyrinogen III => 4 CO2 + Coproporphyrinogen III  (cytosol)
   Genes: SEEE1745_RS42875

8. Coproporphyrinogen Oxidase (O2 Required), EC 1.3.3.3
   Coproporphyrinogen III + 2 H+ + O2 => 2 CO2 + 2 H2O + Protoporphyrinogen IX  (cytosol)
   Genes: SEEE1745_RS33055

9. uroporphyrinogen decarboxylase (uroporphyrinogen I), EC 4.1.1.37
   UroporphyrinogenI + 4 H+ => 4 CO2 + Coproporphyrinogen I  (cytosol)
   Genes: SEEE1745_RS42875